Cardiolipin Biosynthesis CL(8:0/12:0/12:0/i-17:0) (SMP0304903)

Organism: Mus musculus
Category: Metabolite Pathway / Metabolic

Summary
Cardiolipin (CL) is an important component of the inner mitochondrial membrane where it constitutes about 20% of the total lipid composition. It is essential for the optimal function of numerous enzymes that are involved in mitochondrial energy metabolism (Wikipedia). Cardiolipin biosynthesis occurs mainly in the mitochondria, but there also exists an alternative synthesis route for CDP-diacylglycerol that takes place in the endoplasmic reticulum. This second route may supplement this pathway. All membrane-localized enzymes are coloured dark green in the image. First, dihydroxyacetone phosphate (or glycerone phosphate) from glycolysis is used by the cytosolic enzyme glycerol-3-phosphate dehydrogenase [NAD(+)] to synthesize sn-glycerol 3-phosphate. Second, the mitochondrial outer membrane enzyme glycerol-3-phosphate acyltransferase esterifies an acyl-group to the sn-1 position of sn-glycerol 3-phosphate to form 1-acyl-sn-glycerol 3-phosphate (lysophosphatidic acid or LPA). Third, the enzyme 1-acyl-sn-glycerol-3-phosphate acyltransferase converts LPA into phosphatidic acid (PA or 1,2-diacyl-sn-glycerol 3-phosphate) by esterifying an acyl-group to the sn-2 position of the glycerol backbone. PA is then transferred to the inner mitochondrial membrane to continue cardiolipin synthesis. Fourth, magnesium-dependent phosphatidate cytidylyltransferase catalyzes the conversion of PA into CDP-diacylglycerol. Fifth, CDP-diacylglycerol--glycerol-3-phosphate 3-phosphatidyltransferase synthesizes phosphatidylglycerophosphate (PGP). Sixth, phosphatidylglycerophosphatase and protein-tyrosine phosphatase dephosphorylates PGP to form phosphatidylglycerol (PG). Last, cardiolipin synthase catalyzes the synthesis of cardiolipin by transferring a phosphatidyl group from a second CDP-diacylglycerol to PG. It requires a divalent metal cation cofactor.

References
PMID 3027100, PMID 3755721, PMID 3015943, PMID 1721057, PMID 16682971, PMID 16141072